Reactions with no subsystem in Ruthia magnifica subsp. Calyptogena magnifica
Subsystem of Path2Models BMID000000142044, a genome-scale metabolic model of Ruthia magnifica subsp. Calyptogena magnifica. It holds 15 reactions and 17 genes.

reaction | equation | compartment | EC | gene rule | PMID
O3-acetyl-L-serine:thiosulfate 2-amino-2-carboxyethyltransferase (reducing, L-cysteine-forming) | H(+) + thioredoxin + trioxidosulfanidosulfate(1-) + O-acetyl-L-serine zwitterion <=> thioredoxin disulfide + acetate + L-cysteine zwitterion + HSO(3)(-) | intracellular | 2.5.1.47, 2.5.1.49, 4.2.99.8 | Rmag_0772 | -
citrate oxaloacetate-lyase (forming acetate from the pro-S carboxymethyl group of citrate) | citrate <=> acetate + oxaloacetate | intracellular | 4.1.3.6 | Rmag_1063 | -
2-Acetolactate pyruvate-lyase (carboxylating) | pyruvate + 2-Hydroxyethyl-ThPP <=> H(+) + 2-acetyllactate + Thiamine diphosphate | intracellular | 2.2.1.6 | Rmag_0445 or Rmag_0446 | -
citrate hydroxymutase | isocitrate(3-) <=> citrate | intracellular | 4.2.1.3 | Rmag_0992 | -
2-oxoglutarate:[dihydrolipoyllysine-residue succinyltransferase]-lipoyllysine 2-oxidoreductase (decarboxylating, acceptor-succinylating) | 2 H(+) + 2-oxoglutarate + Enzyme N6-(lipoyl)lysine <=> CO(2) + [Dihydrolipoyllysine-residue succinyltransferase] S-succinyldihydrolipoyllysine | intracellular | 1.2.4.2 | Rmag_0963 | -
pyruvate:NAD+ 2-oxidoreductase (CoA-acetylating) | CoA + pyruvate + NAD(+) <=> NADH(2-) + CO(2) + acetyl-CoA(4-) | intracellular | 1.2.1.-, 1.2.1.51, 1.2.4.1, 1.8.1.4, 2.3.1.12 | Rmag_0458 or Rmag_0962 or Rmag_0963 | -
Acetyl-CoA:carbon-dioxide ligase (ADP-forming) | acetyl-CoA(4-) + Carboxybiotin-carboxyl-carrier protein <=> malonyl-CoA(5-) + Holo-[carboxylase] | intracellular | 6.4.1.2 | Rmag_0123 or Rmag_1024 or Rmag_1059 or Rmag_1060 | -
biotin-carboxyl-carrier-protein:carbon-dioxide ligase (ADP-forming) | ATP + bicarbonate + Holo-[carboxylase] <=> Carboxybiotin-carboxyl-carrier protein + ADP + phosphate | intracellular | 6.3.4.14 | Rmag_1060 or Rmag_0123 or Rmag_1024 or Rmag_1059 | -
2-Oxoglutarate dehydrogenase complex | CoA + 2-oxoglutarate + NAD(+) <=> NADH(2-) + CO(2) + succinyl-CoA(5-) | intracellular | 1.2.1.52, 1.2.4.2, 1.8.1.4, 2.3.1.61 | Rmag_0963 | -
RXN-13158.c | NAD(+) + (2R,3S)-3-isopropylmalate(2-) <=> NADH(2-) + CO(2) + 4-methyl-2-oxopentanoate | intracellular | 1.1.1.85 | Rmag_0099 | -
L-Histidinol:NAD+ oxidoreductase | 3 H(+) + 2 NADH(2-) + L-histidine zwitterion <=> L-histidinol(1+) + H2O + 2 NAD(+) | intracellular | 1.1.1.23 | Rmag_0602 | -
3-isopropylmalate dehydratase | (2S)-2-isopropylmalate(2-) <=> (2R,3S)-3-isopropylmalate(2-) | intracellular | 4.2.1.33 | Rmag_0372 or Rmag_0371 | -
BIOMASS_REACTION | glycine + L-tyrosine zwitterion + L-aspartate(1-) + L-lysinium(1+) + L-threonine zwitterion + L-isoleucine zwitterion + L-leucine zwitterion + L-valine zwitterion + L-argininium(1+) + L-asparagine zwitterion + glutamate(1-) + L-glutamine zwitterion + L-proline + L-histidine zwitterion + L-alanine zwitterion + L-serine + L-cysteine zwitterion + L-methionine zwitterion + L-phenylalanine + L-tryptophan zwitterion + AMP + GMP(3-) + CMP + UMP(2-) + dAMP + dGMP(2-) + dCMP(2-) + dTMP + glycogen + ATP => ADP + phosphate + biomass | biomass | - | - | -
R07465 | 2-iminoacetate + C15815 + L-tyrosine zwitterion <=> 4-methyl-5-(2-phosphonatooxyethyl)thiazole(2-) | intracellular | - | Rmag_0834 | -
R07464 | 4-methyl-5-(2-phosphonatooxyethyl)thiazole(2-) <=> C15815 + 1-deoxy-D-xylulose 5-phosphate(2-) + L-tyrosine zwitterion | intracellular | - | Rmag_0834 | -

Genes: Rmag_1060, Rmag_0123, Rmag_1024, Rmag_1059, Rmag_0772, Rmag_0445, Rmag_0446, Rmag_0834, Rmag_0992, Rmag_0458, Rmag_0962, Rmag_0963, Rmag_1063, Rmag_0099, Rmag_0372, Rmag_0371, Rmag_0602